1236518.6 (emmamglass/ProbioticsAndWomensHealth): Terpenoid backbone biosynthesis
Organism: Prevotella scopos JCM 17725
12 reactions and 9 genes.
The model file names no subsystems; reactions are grouped by the subsystem or pathway that their identifiers have in BiGG, VMH, KEGG or MetaCyc, so a group may be only a fragment of its pathway.
The model names genes by KEGG entries, such as pje:CRM71_08560. These are probably homologs, not this organism's own genes.

1. (E)-4-hydroxy-3-methylbut-2-en-1-yl-diphosphate:oxidized ferredoxin (rxn32619_c), EC 1.17.7.1
   2-C-methyl-D-erythritol2-4-cyclodiphosphate + 2 H+ + 2 Reducedferredoxin <=> H2O + 1-Hydroxy-2-methyl-2-butenyl 4-diphosphate + 2 Oxidizedferredoxin  (cytosol)
   Genes: pje:CRM71_08560

2. (E)-4-hydroxy-3-methylbut-2-en-1-yl diphosphate reductase (rxn26481_c), EC 1.17.1.2
   1-Hydroxy-2-methyl-2-butenyl 4-diphosphate + NADH + H+ => DMAPP + H2O + NAD  (cytosol)
   Genes: pmz:HMPREF0659_A6545 or piv:NCTC13079_00754

3. (2E,6E)-farnesyl diphosphate synthetase (rxn38135_c), EC 2.5.1.1
   Isopentenyldiphosphate + DMAPP => PPi + H+ + Geranyldiphosphate  (cytosol)
   Genes: pfus:ADJ77_07750

4. (2E,6E)-farnesyl diphosphate synthase (rxn38104_c), EC 2.5.1.10
   Geranyldiphosphate + Isopentenyldiphosphate => Farnesyldiphosphate + PPi + H+  (cytosol)
   Genes: pfus:ADJ77_07750

5. Trans,Trans-Farnesyl-Diphosphate:Isopentenyl-Diphosphate Farnesyltranstransferase (rxn38099_c), EC 2.5.1.29
   Isopentenyldiphosphate + Farnesyldiphosphate => Geranylgeranyl diphosphate + PPi + H+  (cytosol)
   Genes: pfus:ADJ77_07750

6. (2E,6E)-Farnesyl-Diphosphate:Isopentenyl-Diphosphate Farnesyltranstransferase (Adding 5 Isopentenyl Units) (rxn09037_c), EC 2.5.1.90
   5 Isopentenyldiphosphate + Farnesyldiphosphate => 5 PPi + 5 H+ + Farnesylfarnesylgeraniol  (cytosol)
   Genes: pmz:HMPREF0659_A5037

7. Isopentenylpyrophosphate Isomerase (rxn19935_c), EC 5.3.3.2
   Isopentenyldiphosphate <=> DMAPP  (cytosol)

8. (E)-4-hydroxy-3-methylbut-2-en-1-yl diphosphate reductase (rxn19956_c), EC 1.17.1.2
   NADPH + H+ + 1-Hydroxy-2-methyl-2-butenyl 4-diphosphate => Isopentenyldiphosphate + H2O + NADP  (cytosol)
   Genes: pmz:HMPREF0659_A6545 or piv:NCTC13079_00754

9. Di-Trans,Poly-Cis-Decaprenyl-Diphosphate:Isopentenyl-Diphosphate (rxn32376_c), EC 2.5.1.31
   trans,trans,cis-Geranylgeranyl diphosphate + 7 Isopentenyldiphosphate => 7 PPi + 7 H+ + Bactoprenyl diphosphate  (cytosol)
   Genes: pmz:HMPREF0659_A6367

10. Cdp-Me Kinase (rxn27525_c), EC 2.7.1.148
   4--cytidine5-diphospho-2-C-methyl-D-erythritol + ATP <=> 2-phospho-4--cytidine5-diphospho-2-C-methyl-D-erythritol + ADP + H+  (cytosol)
   Genes: pmz:HMPREF0659_A6761

11. 2-C-methyl-D-erythritol 2,4-cyclodiphosphate synthase (rxn28646_c), EC 4.6.1.12
   CMP + 2-C-methyl-D-erythritol2-4-cyclodiphosphate => 2-phospho-4--cytidine5-diphospho-2-C-methyl-D-erythritol  (cytosol)
   Genes: pfus:ADJ77_01300

12. 1-Deoxy-D-xylulose-5-phosphate isomeroreductase (rxn19646_c), EC 1.1.1.267
   2-C-methyl-D-erythritol4-phosphate + NADP <=> NADPH + H+ + 1-deoxy-D-xylulose5-phosphate  (cytosol)
   Genes: pje:CRM71_01230

Genes: pmz:HMPREF0659_A6545, piv:NCTC13079_00754, pfus:ADJ77_07750, pmz:HMPREF0659_A5037, pje:CRM71_08560, pmz:HMPREF0659_A6761, pfus:ADJ77_01300, pmz:HMPREF0659_A6367, pje:CRM71_01230